One subsystem of ML_bin_13_pep (JianfengLiu1/Biohydrogen_GEMs_iMeta), a genome-scale metabolic model of an organism or community that the file does not name: 8 reactions and 4 genes.
The model file names no subsystems; reactions are grouped by the subsystem or pathway that their identifiers have in BiGG, VMH, KEGG or MetaCyc, so a group may be only a fragment of its pathway.

1. DGTP:pyruvate 2-O-phosphotransferase, cytosol, EC 2.7.1.40
   DGDP + H+ + Phosphoenolpyruvate → DGTP + Pyruvate  (cytosol)
   Genes: ML_bin_13_GM001564

2. AP3S
   ADP + ATP + 4 H+ → P1,P3-Bis(5-adenosyl) triphosphate + Diphosphate  (cytosol)
   Genes: ML_bin_13_GM001155

3. TPHAP
   H2O + P1,P3-Bis(5-adenosyl) triphosphate → ADP + AMP + 5 H+  (cytosol)

4. Deoxyguanosine kinase, EC 2.7.1.113, 2.7.1.145, 2.7.1.74
   ATP + Deoxyguanosine → ADP + DGMP + H+  (cytosol)
   Genes: ML_bin_13_GM001506

5. GDPDPKE
   ATP + GTP + 6 H+ → AMP + PppGpp  (cytosol)
   Genes: ML_bin_13_GM001893

6. PPGPPDPE
   H2O + PppGpp → GTP + 7 H+ + Diphosphate  (cytosol)
   Genes: ML_bin_13_GM001893

7. RNTR2_2
   Reduced FMN + GTP → DGTP + FMN C17H19N4O9P + H2O  (cytosol)

8. DATP:pyruvate O2-phosphotransferase Purine metabolism EC:2.7.1.40
   DADP + H+ + Phosphoenolpyruvate → DATP + Pyruvate  (cytosol)
   Genes: ML_bin_13_GM001564

Subsystem: Purine metabolism